One subsystem of AGORA2 Sarcina nov ERR2230149, a genome-scale metabolic model of Sarcina nov ERR2230149, version 2.01: 4 reactions and 7 genes.

1. S Propane 1 2 diol dehydratase, EC 4.2.1.28
   (S)-propane-1,2-diol => H2O + Propanal  (cytosol)
   Genes: ERR2230149.contigs.RAST.CDS.1724 or ERR2230149.contigs.RAST.CDS.1726 or ERR2230149.contigs.RAST.CDS.1725
   MetaNetX MNXR7633

2. 2-Oxobutanoate formate lyase, EC 2.3.1.54
   2-Oxobutanoate + CoA => Formate + Propanoyl-CoA  (cytosol)
   Genes: ERR2230149.contigs.RAST.CDS.1915
   MetaNetX MNXR3938

3. Phosphate acetyltransferase, EC 2.3.1.8
   phosphate + Propanoyl-CoA => CoA + Propanoyl phosphate  (cytosol)
   Genes: ERR2230149.contigs.RAST.CDS.2515
   MetaNetX MNXR4501

4. Propionate kinase, EC 2.7.2.1
   ADP + Propanoyl phosphate <=> ATP + Propionate  (cytosol)
   Genes: ERR2230149.contigs.RAST.CDS.2514 or ERR2230149.contigs.RAST.CDS.330
   MetaNetX MNXR4375

Genes: ERR2230149.contigs.RAST.CDS.1724, ERR2230149.contigs.RAST.CDS.1726, ERR2230149.contigs.RAST.CDS.1725, ERR2230149.contigs.RAST.CDS.1915, ERR2230149.contigs.RAST.CDS.2514, ERR2230149.contigs.RAST.CDS.330, ERR2230149.contigs.RAST.CDS.2515

Subsystem: Propanoate metabolism